565042.3 (emmamglass/ProbioticsAndWomensHealth): Nitrogen metabolism
Organism: Bifidobacterium longum subsp. longum JCM 1217
4 reactions and 6 genes.
The model file names no subsystems; reactions are grouped by the subsystem or pathway that their identifiers have in BiGG, VMH, KEGG or MetaCyc, so a group may be only a fragment of its pathway.
Gene identifiers with a prefix, such as blb:BBMN68_113, appear to be sequence matches in KEGG and can belong to other species.

1. ATP:carbamate phosphotransferase (rxn01016_c), EC 2.7.2.2
   Carbamate + ATP <-> ADP + Carbamoylphosphate  (cytosol)
   Genes: haxi:HAALTHF_04080n or blb:BBMN68_113 or blm:BLLJ_1378

2. reduced ferredoxin:dinitrogen oxidoreductase (ATP-hydrolysing) (rxn06874_c), EC 1.18.6.1
   N2 + 16 H2O + 16 ATP + 8 Reducedferredoxin <-> 16 ADP + 16 Phosphate + 2 NH3 + 6 H+ + 8 Oxidizedferredoxin + H2  (cytosol)
   Genes: ppn:Palpr_1423

3. ethylnitronate:oxygen 2-oxidoreductase (nitrite-forming) (rxn14250_c), EC 1.13.12.16
   Ethylnitronate + O2 + H+ + FMNH2 <-> H2O + FMN + Acetaldehyde + Nitrite  (cytosol)
   Genes: ful:C4N20_10290

4. ammonium-hydroxide:NADP+ oxidoreductase (rxn14028_c), EC 1.7.1.4
   Nitrite + 3 NADH + 4 H+ -> NH4OH + H2O + 3 NAD  (cytosol)
   Genes: drt:Dret_1495